Generated by homology with MetaCyc database (JunGeng/Microbiota-D3): NAD/NADP-NADH/NADPH cytosolic interconversion (yeast)
Organism: Bifidobacterium pseudocatenulatum DSM 20438 = JCM 1200 = LMG 10505
3 reactions and 3 genes.

reaction | equation | compartment | EC | gene rule | PMID
GLU6PDEHYDROG-RXN: glucose-6-phosphate dehydrogenase;glucose-6-phosphate 1-dehydrogenase;NADP+-dependent glucose-6-phosphate dehydrogenase | D-glucose-6-phosphate + NADP+ -> 6-phospho D-glucono-1,5-lactone + NADPH + H+ | system | 1.1.1.49 | WP_033523994.1 | -
ISOCITDEH-RXN: isocitrate dehydrogenase;NADP-dependent isocitrate dehydrogenase;NADP+-dependent isocitrate dehydrogenase | NADP+ + D-threo-isocitrate <-> 2-oxoglutarate + CO2 + NADPH | system | 1.1.1.42 | BBPC_RS04500 | -
NAD-KIN-RXN: NAD kinase;NAD(+) kinase | ATP + NAD+ -> ADP + NADP+ + H+ | system | 2.7.1.23 | BBPC_RS05240 | -